AGORA2 Enterococcus faecium E1731: Arginine and proline metabolism
Organism: Enterococcus faecium E1731
12 reactions and 13 genes.

reaction | equation | compartment | EC | gene rule | PMID
5DOAN: 5-deoxyadenosine nuclosidase | 5-Deoxyadenosine + H2O -> 5-deoxyribose + Adenine | cytosol | - | - | -
ARGDA: Arginine deiminase | L-arginine + H2O -> L-citrulline + Ammonium | cytosol | 3.5.3.6 | OK3_RS12535 | -
CBMKr: Carbamate kinase | ATP + CO2 + Ammonium <-> ADP + Carbamoyl phosphate + 2 H+ | cytosol | 2.7.2.2 | OK3_RS12525 | -
EHGLAT: L-Erythro-4-Hydroxyglutamate:2-Oxoglutarate Aminotransferase | 2-Oxoglutarate + erythro-4-hydroxy-L-glutamate(1-) -> 4-hydroxy-2-oxoglutarate(2-) + L-glutamate | cytosol | 2.6.1.1 | OK3_RS16090 or OK3_RS16915 or OK3_RS07020 | -
DDPGA: 2-dehydro-3-deoxy-phosphogluconate aldolase | 4-hydroxy-2-oxoglutarate(2-) <-> glyoxylate + Pyruvate | cytosol | 4.1.2.14 | OK3_RS14270 and (OK3_RS14270 or OK3_RS09435) | -
GLU5K: glutamate 5-kinase | ATP + L-glutamate -> ADP + L-Glutamate 5-phosphate | cytosol | 2.7.2.11 | 1138913.3.2665.peg | -
G5SDr: Glutamate-5-semialdehyde dehydrogenase, reversible | L-Glutamate 5-phosphate + H+ + NADPH <-> L-Glutamate 5-semialdehyde + NADP+ + phosphate | cytosol | 1.2.1.41 | 1138913.3.2666.peg | -
ORNTAC: ornithine transacetylase | N(2)-acetyl-L-ornithine + L-glutamate <-> N-acetyl-L-glutamate(2-) + Ornithine | cytosol | 2.3.1.35 | 1138913.3.1924_17.peg | -
ORNCD: ornithine cyclodeaminase | Ornithine -> Ammonium + L-proline | cytosol | 4.3.1.12 | 1138913.3.1903.peg | -
P5CRyr: L-ProlineNADP+ 5-oxidoreductase | NADP+ + L-proline <-> 1-Pyrroline-5-carboxylate + 2 H+ + NADPH | cytosol | 1.5.1.2 | OK3_RS19655 | -
PRO1x: L-ProlineNAD+ 5-Oxidoreductase | NAD+ + L-proline -> 1-Pyrroline-5-carboxylate + 2 H+ + NADH | cytosol | 1.5.1.2, 1.5.99.8 | OK3_RS19655 | -
MTAN: methylthioadenosine nucleosidase | 5-Methylthioadenosine + H2O -> 5-Methylthio-D-ribose + Adenine | cytosol | 3.2.2.16 | OK3_RS06960 and OK3_RS06960 | -